Model Exported from COBRA Toolbox (emilpaulitz/PCM): 5'-Deoxyadenosine salvage
Organism: an organism or community that the file does not name
3 reactions and 1 gene.

- Orthophosphate + 2 H+, proton + 5'-Deoxyadenosine → Adenine + 5-Deoxyribose-1-phosphate in the chloroplast. 5'-Deoxyadenosine phosphorylase, encoded by At5g53850.
- 5-Deoxyribose-1-phosphate → 5-Deoxy-D-ribulose 1-phosphate in the chloroplast. D-5-Deoxyribose 1-phosphate isomerase, encoded by At5g53850.
- 5-Deoxy-D-ribulose 1-phosphate ⇌ 2 H+, proton + glycerone phosphate + Acetaldehyde in the chloroplast. 5-deoxy-D-ribulose 1-phosphate acetaldehyde-lyase (glycerone-phosphate-forming) (EC 4.1.2.62), encoded by At5g53850.